Flavonoid, isoflavonoid, and polyphenol metabolism in Bacillus cereus MSX D12
Subsystem of AGORA2 Bacillus cereus MSX D12, a genome-scale metabolic model of Bacillus cereus MSX D12, version 2.01. It holds 38 reactions and 28 genes.

reaction | equation | compartment | EC | gene rule | PMID
AHDNMT: S-Adenosyl-L-methionine:Anhalonidine O-methyltransferase | Anhalonidine + S-Adenosyl-L-methionine <=> S-Adenosyl-L-homocysteine + Anhalonine + H+ | cytosol | - | II9_RS21320 or WP_000428849.1 | -
AKMT: S-adenosyl-L-methionine:aklanonate O-methyltransferase | Aklanonic acid + S-Adenosyl-L-methionine <=> S-Adenosyl-L-homocysteine + Aklanonic acid methyl ester | cytosol | - | WP_000428849.1 or II9_RS21320 | -
AMZMT: S-Adenosyl-L-methionine:zymosterol C-methyltransferase | S-Adenosyl-L-methionine + zymosterol <=> S-Adenosyl-L-homocysteine + Fecosterol + H+ | cytosol | - | II9_RS16710 or WP_000679613.1 | -
CARTNLMT: S-Adenosyl-L-methionine: Cycloartenol Methyltransferase | S-Adenosyl-L-methionine + Cycloartenol <=> 24-Methylenecycloartanol + S-Adenosyl-L-homocysteine + H+ | cytosol | - | II9_RS16710 or WP_000679613.1 | -
CTHNMT: S-Adenosyl-L-methionine:D-cathine N-methyltransferase | S-Adenosyl-L-methionine + Cathine <=> S-Adenosyl-L-homocysteine + H+ + (+)-Pseudoephedrine | cytosol | - | II9_RS21320 or WP_000428849.1 | -
DMPTCNMT: S-adenosyl-L-methionine:4-demethylpremithramycinone O-methyltransferase | 4-Demethylpremithramycinone + S-Adenosyl-L-methionine <=> S-Adenosyl-L-homocysteine + H+ + Premithramycinone | cytosol | - | WP_000428849.1 or II9_RS21320 | -
DMSDMT: S-adenosyl-L-methionine:demethylspheroidene O-methyltransferase | S-Adenosyl-L-methionine + Hydroxyspirilloxanthin <=> S-Adenosyl-L-homocysteine + H+ + Spirilloxanthin | cytosol | - | II9_RS21320 or WP_000428849.1 | -
DMSDNMT: S-adenosyl-L-methionine:demethylspheroidene O-methyltransferase | 3,4-Dehydrorhodopin + S-Adenosyl-L-methionine <=> S-Adenosyl-L-homocysteine + Anhydrorhodovibrin + H+ | cytosol | - | WP_000428849.1 or II9_RS21320 | -
DMSPDMT: S-adenosyl-L-methionine:demethylspheroidene O-methyltransferase | S-Adenosyl-L-methionine + Demethylspheroidene <=> S-Adenosyl-L-homocysteine + H+ + Spheroidene | cytosol | - | WP_000428849.1 or II9_RS21320 | -
DMSPDNMT: S-adenosyl-L-methionine:demethylspheroidene O-methyltransferase | 3,4-Dihydrorhodovibrin + S-Adenosyl-L-methionine <=> S-Adenosyl-L-homocysteine + H+ + 3,4,3,4-Tetrahydrospirilloxanthin | cytosol | - | II9_RS21320 or WP_000428849.1 | -
DMTHSMT: S-adenosyl-L-methionine:demethylspheroidene O-methyltransferase | S-Adenosyl-L-methionine + Rhodopin <=> 3,4-Dihydroanhydrorhodovibrin + S-Adenosyl-L-homocysteine + H+ | cytosol | - | WP_000428849.1 or II9_RS21320 | -
FMLTNMT: S-Adenosyl-L-methionine: Floramultine O-methyltransferase | S-Adenosyl-L-methionine + Floramultine <=> S-Adenosyl-L-homocysteine + H+ + Kreysigine | cytosol | - | II9_RS21320 or WP_000428849.1 | -
HMBQMT: S-Adenosyl-L-methionine: 2-Hexaprenyl-6-methoxy-1,4-benzoquinone methyltransferase | 2-Hexaprenyl-6-methoxy-1,4-benzoquinone + S-Adenosyl-L-methionine <=> 2-Hexaprenyl-3-methyl-6-methoxy-1,4-benzoquinone + S-Adenosyl-L-homocysteine + H+ | cytosol | - | II9_RS21320 or WP_000428849.1 | -
HPHPMT: S-Adenosyl-L-methionine: 2-Hexaprenyl-6-hydroxyphenol methyltransferase | 2-Hexaprenyl-6-hydroxyphenol + S-Adenosyl-L-methionine <=> 2-Hexaprenyl-6-methoxyphenol + S-Adenosyl-L-homocysteine + H+ | cytosol | - | WP_000428849.1 or II9_RS21320 | -
IACBNMT: S-Adenosyl-L-methionine:Isoandrocymbine O-methyltransferase | S-Adenosyl-L-methionine + Isoandrocymbine <=> S-Adenosyl-L-homocysteine + H+ + O-Methylandrocymbine | cytosol | - | WP_000428849.1 or II9_RS21320 | -
JHIIIMT: S-adenosyl-L-methionine:juvenile hormone III acid O-methyltransferase | S-Adenosyl-L-methionine + Juvenile hormone III acid <=> S-Adenosyl-L-homocysteine + Juvenile hormone III | cytosol | - | WP_000428849.1 or II9_RS21320 | -
MBQMT: S-adenosyl-L-methionine:2-methyl-6-phytyl-1,4-benzoquinol C3-methyltransferase | 2-Methyl-6-phytylquinol + S-Adenosyl-L-methionine <=> 2,3-Dimethyl-5-phytylquinol + S-Adenosyl-L-homocysteine + H+ | cytosol | - | WP_000428849.1 or II9_RS21320 | -
MDHHTMT: S-adenosyl-L-methionine:16-methoxy-2,3-dihydro-3-hydroxytabersonine N-methyltransferase | 16-Methoxy-2,3-dihydro-3-hydroxytabersonine + S-Adenosyl-L-methionine <=> S-Adenosyl-L-homocysteine + Deacetoxyvindoline + H+ | cytosol | - | WP_000853114.1 or II9_RS19685 | -
NEDNMT: S-Adenosyl-L-methionine:norephedrine N-methyltransferase | S-Adenosyl-L-methionine + Norephedrine <=> S-Adenosyl-L-homocysteine + Ephedrine + H+ | cytosol | - | II9_RS21320 or WP_000428849.1 | -
NGNTMT: S-adenosyl-L-methionine:nogalonic-acid O-methyltransferase | S-Adenosyl-L-methionine + Nogalonic acid <=> S-Adenosyl-L-homocysteine + Nogalonic acid methyl ester | cytosol | - | WP_000428849.1 or II9_RS21320 | -
SMTHFMT: S-Adenosyl-L-methionine:5,7,4-trihydroxyflavone 4-O-methyltransferase | S-Adenosyl-L-methionine + Apigenin <=> Acacetin + S-Adenosyl-L-homocysteine + H+ | cytosol | - | II9_RS11445 or II9_RS25925 | -
DHMISHL: 2,7-dihydroxy-4-methoxyisoflavanone hydro-lyase | 2,7-Dihydroxy-4-methoxyisoflavanone <=> Formononetin + H2O | cytosol | - | WP_000811326.1 | -
DOLH: Deoxylimonate A-ring-lactonohydrolase | Deoxylimonate + H2O <=> Deoxylimononic acid D-ring-lactone + H+ | cytosol | - | II9_RS18330 or II9_RS04085 | -
GCNCNR: Gamma-Coniceine reductase | gamma-Coniceine + NADPH <=> Coniine + NADP+ | cytosol | - | WP_000259550.1 | -
HCCOAHCLT: hydroxycinnamoyl-CoA:anthocyanidin 3,5-diglucoside 5-O-glucoside-6-O-hydroxycinnamoyltransferase | Caffeoyl-CoA + Pelargonidin 3,5-di-beta-D-glucoside <=> CoA + H+ + Pelargonidin 3-glucoside 5-caffeoylglucoside | cytosol | - | II9_RS00170 | -
HCCOAHCMLT: hydroxycinnamoyl-CoA:anthocyanidin 3,5-diglucoside 5-O-glucoside-6-O-hydroxycinnamoyltransferase | Caffeoyl-CoA + Delphinidin 3,5-diglucoside <=> CoA + Delphinidin 3-glucoside 5-caffoyl-glucoside + H+ | cytosol | - | II9_RS00170 | -
HCCOAHCT: hydroxycinnamoyl-CoA:anthocyanidin 3,5-diglucoside 5-O-glucoside-6-O-hydroxycinnamoyltransferase | 4-coumaroyl-CoA(4-) + Pelargonidin 3,5-di-beta-D-glucoside <=> Pelargonidin 3-O-beta-D-glucoside 5-O-(6-coumaroyl-beta-D-glucoside) + CoA | cytosol | - | II9_RS00170 | -
HCLCOAHCT: hydroxycinnamoyl-CoA:anthocyanidin 3,5-diglucoside 5-O-glucoside-6-O-hydroxycinnamoyltransferase | 4-coumaroyl-CoA(4-) + Delphinidin 3,5-diglucoside <=> Delphinidin 3-O-beta-D-glucoside 5-O-(6-coumaroyl-beta-D-glucoside) + CoA | cytosol | - | II9_RS00170 | -
HCMLCOAHCLT: hydroxycinnamoyl-CoA:anthocyanidin 3,5-diglucoside 5-O-glucoside-6-O-hydroxycinnamoyltransferase | Caffeoyl-CoA + Cyanin <=> Cyanidin 3-glucoside 5-caffeoylglucoside + CoA + H+ | cytosol | - | II9_RS00170 | -
HCMLCOAHCT: hydroxycinnamoyl-CoA:anthocyanidin 3,5-diglucoside 5-O-glucoside-6-O-hydroxycinnamoyltransferase | 4-coumaroyl-CoA(4-) + Cyanin <=> Cyanidin 3-O-beta-D-glucoside 5-O-(6-coumaroyl-beta-D-glucoside) + CoA | cytosol | - | II9_RS00170 | -
HDHGHL: 2-hydroxy-2,3-dihydrogenistein hydro-lyase (genistein-forming) | 2-Hydroxy-2,3-dihydrogenistein <=> Genistein + H2O | cytosol | - | WP_000811326.1 | -
KVTNHHL: Kievitone-hydrate hydro-lyase | Kievitone hydrate <=> H2O + Kievitone | cytosol | - | II9_RS10385 | -
MNDLTOR: (R)-mandelate:NAD+ 2-oxidoreductase | NAD+ + (R)-Mandelate <=> Benzoylformate + H+ + NADH | cytosol | - | WP_001290626.1 or II9_RS15825 or WP_000414848.1 or II9_RS09400 | -
RCTRNLOR: (R)-(+)-Citronellal:NAD+ Oxidoreductase | H2O + NAD+ + (R)-(+)-Citronellal <=> Citronellate + 2 H+ + NADH | cytosol | - | II9_RS09400 or WP_000414848.1 or II9_RS15825 or WP_001290626.1 | -
SCTRNLOR: (S)-(-)-Citronellal:NAD+ Oxidoreductase | H2O + NAD+ + (S)-3,7-Dimethyloct-6-enal <=> Citronellate + 2 H+ + NADH | cytosol | - | WP_001290626.1 or II9_RS15825 or WP_000414848.1 or II9_RS09400 | -
THIFHL: 2,7,4-trihydroxyisoflavanone hydro-lyase (daidzein-forming) | 2,7,4-Trihydroxyisoflavanone <=> Daidzein + H2O | cytosol | - | WP_000811326.1 | -
VXNTHNNI: violaxanthin-neoxanthin isomerase (epoxide-opening) | Violaxanthin <=> Neoxanthin | cytosol | - | WP_000957215.1 or WP_000208295.1 or WP_000703127.1 or WP_000721036.1 or WP_000797124.1 or II9_RS09785 or WP_001166460.1 or II9_RS15555 or WP_001099569.1 or WP_001998138.1 | -
VXTHNNXI: violaxanthin-neoxanthin isomerase (epoxide-opening) | 9-cis-Neoxanthin <=> 9-cis-Violaxanthin | cytosol | - | II9_RS09785 or WP_000721036.1 or WP_001166460.1 or WP_000797124.1 or WP_001998138.1 or WP_001099569.1 or II9_RS15555 or WP_000208295.1 or WP_000703127.1 or WP_000957215.1 | -